One subsystem of AGORA2 Actinobacillus pleuropneumoniae serovar 1 str 4074, a genome-scale metabolic model of Actinobacillus pleuropneumoniae serovar 1 str 4074, version 2.01: 5 reactions and 10 genes.

- L-cysteinylglycine + H2O => L-cysteine + Glycine in the cytosol. Alanyl Aminopeptidase (Cys-Gly) (EC 3.4.11.1, 3.4.11.2, 3.4.11.23, 3.4.13.-, 3.4.13.18), encoded by APPSER1_RS10710 or APPSER1_RS05945 or APPSER1_RS07215 or APPSER1_RS01340 or APPSER1_RS02055.
- ATP + L-cysteine + L-glutamate => ADP + gamma-L-Glutamyl-L-cysteine + H+ + phosphate in the cytosol. Gamma-Glutamylcysteine Synthetase (EC 6.3.2.2), encoded by APPSER1_RS07575.
- ATP + gamma-L-Glutamyl-L-cysteine + Glycine => ADP + Reduced glutathione + H+ + phosphate in the cytosol. Glutathione Synthetase (EC 6.3.2.3), encoded by APPSER1_RS07575 or (DRF63_RS09810 [WP_005619422.1] or APPSER1_RS09525).
- 2 Reduced glutathione + NADP+ <=> Oxidized glutathione + H+ + NADPH in the cytosol. glutathione disulfide reductase (EC 1.8.1.7), encoded by APPSER1_RS06675.
- N1,N8-Bis(glutathionyl)spermidine + Hydroperoxide <=> H2O + ROH + Trypanothione disulfide in the cytosol. trypanothione:hydroperoxide oxidoreductase, encoded by bcp [WP_005597335.1].

Genes: APPSER1_RS10710, APPSER1_RS05945, APPSER1_RS07215, APPSER1_RS01340, APPSER1_RS02055, APPSER1_RS07575, APPSER1_RS06675, DRF63_RS09810, APPSER1_RS09525, bcp

Subsystem: Glutathione metabolism